A KEGG organism pathway
Organism: Lactococcus lactis subsp. cremoris A76 (Prokaryotes > Bacteria > Bacilli > Lactococcus)
Genes are placed on KEGG's reference pathway by orthology. The organism may not use every step.

Reaction sequence 1 (genes listed for only part of it)
1) Pyruvate => (R)-2-Methylmalate. Reaction R07399. No gene is listed for this step.
2) (R)-2-Methylmalate <=> 2-Methylmaleate. (R)-2-Methylmalate <=> 2-Methylmaleate + H2O (R03896, EC 4.2.1.35). Catalysed by 3-isopropylmalate/(R)-2-methylmalate dehydratase large subunit: llh_6640; 3-isopropylmalate/(R)-2-methylmalate dehydratase small subunit: llh_6630.
3) 2-Methylmaleate <=> D-erythro-3-Methylmalate. 2-Methylmaleate + H2O <=> D-erythro-3-Methylmalate (R03898, EC 4.2.1.35). Catalysed by 3-isopropylmalate/(R)-2-methylmalate dehydratase large subunit: llh_6640; 3-isopropylmalate/(R)-2-methylmalate dehydratase small subunit: llh_6630.
4) D-erythro-3-Methylmalate <=> 2-Oxobutanoate. 2-Oxobutanoate + CO2 + NADH + H+ <=> D-erythro-3-Methylmalate + NAD+ (R00994, EC 1.1.1.85). Catalysed by 3-isopropylmalate dehydrogenase: llh_6655.

Further reactions
  Pyruvate => (S)-2-Acetolactate. (S)-2-Acetolactate + CO2 <=> 2 Pyruvate (R00226, EC 2.2.1.6). Catalysed by acetolactate synthase I/II/III large subunit: llh_6610, llh_6820; acetolactate synthase I/III small subunit: llh_6605.
  (S)-2-Acetolactate => (R)-Acetoin. (S)-2-Acetolactate <=> (R)-Acetoin + CO2 (R02948, EC 4.1.1.5). Catalysed by acetolactate decarboxylase: llh_6070, llh_6580.

This pathway is C5-Branched dibasic acid metabolism - Lactococcus lactis subsp. cremoris A76.
KEGG pathway llr00660
Class: Metabolism > Carbohydrate metabolism
